# Cardiolipin Biosynthesis CL(a-13:0/18:2(9Z,11Z)/a-13:0/i-24:0)[rac] (SMP0351638)

Organism: Homo sapiens
Category: Metabolite Pathway / Metabolic

## Description
Cardiolipin (CL) is an important component of the inner mitochondrial membrane where it constitutes about 20% of the total lipid composition. It is essential for the optimal function of numerous enzymes that are involved in mitochondrial energy metabolism (Wikipedia). Cardiolipin biosynthesis occurs mainly in the mitochondria, but there also exists an alternative synthesis route for CDP-diacylglycerol that takes place in the endoplasmic reticulum. This second route may supplement this pathway. All membrane-localized enzymes are coloured dark green in the image. First, dihydroxyacetone phosphate (or glycerone phosphate) from glycolysis is used by the cytosolic enzyme glycerol-3-phosphate dehydrogenase [NAD(+)] to synthesize sn-glycerol 3-phosphate. Second, the mitochondrial outer membrane enzyme glycerol-3-phosphate acyltransferase esterifies an acyl-group to the sn-1 position of sn-glycerol 3-phosphate to form 1-acyl-sn-glycerol 3-phosphate (lysophosphatidic acid or LPA). Third, the enzyme 1-acyl-sn-glycerol-3-phosphate acyltransferase converts LPA into phosphatidic acid (PA or 1,2-diacyl-sn-glycerol 3-phosphate) by esterifying an acyl-group to the sn-2 position of the glycerol backbone. PA is then transferred to the inner mitochondrial membrane to continue cardiolipin synthesis. Fourth, magnesium-dependent phosphatidate cytidylyltransferase catalyzes the conversion of PA into CDP-diacylglycerol. Fifth, CDP-diacylglycerol--glycerol-3-phosphate 3-phosphatidyltransferase synthesizes phosphatidylglycerophosphate (PGP). Sixth, phosphatidylglycerophosphatase and protein-tyrosine phosphatase dephosphorylates PGP to form phosphatidylglycerol (PG). Last, cardiolipin synthase catalyzes the synthesis of cardiolipin by transferring a phosphatidyl group from a second CDP-diacylglycerol to PG. It requires a divalent metal cation cofactor.

## Proteins
Glycerol-3-phosphate dehydrogenase [NAD(+)], cytoplasmic (GPD1, P21695); 1-Acyl-sn-glycerol-3-phosphate acyltransferase epsilon (AGPAT5, Q9NUQ2); Phosphatidate cytidylyltransferase 2 (CDS2, O95674); CDP-diacylglycerol--glycerol-3-phosphate 3-phosphatidyltransferase, mitochondrial (PGS1, Q32NB8); Phosphatidylglycerophosphatase and protein-tyrosine phosphatase 1 (PTPMT1, Q8WUK0); Cardiolipin synthase (CRLS1, Q9UJA2); Glycerol-3-phosphate acyltransferase

## Genes in the diagram
GPAM

## Metabolites
(9Z,11Z)-Octadecadienoyl-CoA; Anteisotridecanoyl-CoA; CDP-DG(a-13:0/18:2(9Z,11Z)); CDP-DG(a-13:0/i-24:0); Coenzyme A; Cytidine monophosphate; Cytidine triphosphate; Dihydroxyacetone phosphate; Glycerol 3-phosphate; Hydrogen Ion; LysoPA(a-13:0/0:0); NAD; NADH; PA(a-13:0/18:2(9Z,11Z)); PG(16:0/16:0); PGP(a-13:0/18:2(9Z,11Z)); Phosphate; Pyrophosphate; Water

## Reactions among these elements
1. Dihydroxyacetone phosphate + NADH => Glycerol 3-phosphate + NAD; catalyst: Glycerol-3-phosphate dehydrogenase [NAD(+)], cytoplasmic (GPD1)
2. Anteisotridecanoyl-CoA + Glycerol 3-phosphate => Coenzyme A + LysoPA(a-13:0/0:0); catalyst: Glycerol-3-phosphate acyltransferase (GPAM)
3. LysoPA(a-13:0/0:0) + (9Z,11Z)-Octadecadienoyl-CoA => PA(a-13:0/18:2(9Z,11Z)) + Coenzyme A; catalyst: 1-Acyl-sn-glycerol-3-phosphate acyltransferase epsilon (AGPAT5)
4. Cytidine triphosphate + PA(a-13:0/18:2(9Z,11Z)) => Pyrophosphate + CDP-DG(a-13:0/18:2(9Z,11Z)); catalyst: Phosphatidate cytidylyltransferase 2 (CDS2)
5. CDP-DG(a-13:0/18:2(9Z,11Z)) + Glycerol 3-phosphate => PGP(a-13:0/18:2(9Z,11Z)) + Cytidine monophosphate; catalyst: CDP-diacylglycerol--glycerol-3-phosphate 3-phosphatidyltransferase, mitochondrial (PGS1)

## References
PMID 16678169, PMID 21173190, PMID 22409430, PMID 18238778, PMID 24549054, PMID 7772607, PMID 14702039, PMID 17974005